AGORA2 Staphylococcus aureus subsp aureus M899: Ubiquinone and other terpenoid-quinone biosynthesis
Organism: Staphylococcus aureus subsp aureus M899
24 reactions and 11 genes.

reaction | equation | compartment | EC | gene rule | PMID
Hydroxybenzoate octaprenyltransferase | 4-hydroxybenzoate + all-trans-Octaprenyl diphosphate -> 3-Octaprenyl-4-hydroxybenzoate + Diphosphate | cytosol | 2.5.1.39 | - | -
Octaprenyl-hydroxybenzoate decarboxylase | 3-Octaprenyl-4-hydroxybenzoate + H+ -> 2-Octaprenylphenol + CO2 | cytosol | 4.1.1.- | - | -
2-Octaprenylphenol hydroxylase (anaerobic) | 2-Octaprenylphenol + 2 ATP + 3 H2O + NAD+ -> 2-Octaprenyl-6-hydroxyphenol + 2 ADP + 3 H+ + NADH + 2 phosphate | cytosol | - | - | -
2-octaprenyl-6-hydroxyphenol methylase | 2-Octaprenyl-6-hydroxyphenol + S-Adenosyl-L-methionine -> 2-Octaprenyl-6-methoxyphenol + S-Adenosyl-L-homocysteine + H+ | cytosol | 2.1.1.222, 2.1.1.64 | - | -
2-octaprenyl-6-methoxyphenol hydroxylase (anaerobic) | 2-Octaprenyl-6-methoxyphenol + 2 ATP + 3 H2O + NAD+ -> 2-Octaprenyl-6-methoxy-1,4-benzoquinol + 2 ADP + 3 H+ + NADH + 2 phosphate | cytosol | 1.14.13.- | - | -
2-Octaprenyl-6-methoxy-benzoquinol methylase | 2-Octaprenyl-6-methoxy-1,4-benzoquinol + S-Adenosyl-L-methionine -> 2-Octaprenyl-3-methyl-6-methoxy- 1,4-benzoquinol + S-Adenosyl-L-homocysteine + H+ | cytosol | 2.1.1.201 | - | -
2-Octaprenyl-3-methyl-6-methoxy-1,4-benzoquinol hydroxylase (anaerobic) | 2-Octaprenyl-3-methyl-6-methoxy- 1,4-benzoquinol + 2 ATP + 3 H2O + NAD+ -> 2-Octaprenyl-3-methyl-5-hydroxy-6-methoxy-1,4-benzoquinol + 2 ADP + 3 H+ + NADH + 2 phosphate | cytosol | 1.14.13.- | - | -
3-Dimethylubiquinonol 3-methyltransferase | 2-Octaprenyl-3-methyl-5-hydroxy-6-methoxy-1,4-benzoquinol + S-Adenosyl-L-methionine -> S-Adenosyl-L-homocysteine + H+ + Ubiquinol-8 | cytosol | 2.1.1.64 | - | -
S-adenosylmethione,2-demthylmenaquinone methyltransferase (menaquinone 7) | S-Adenosyl-L-homocysteine + Menaquinol 7 + NADP+ -> 2-Demethylmenaquinone 7 + S-Adenosyl-L-methionine + NADPH | cytosol | - | - | -
1,4-dihydroxy-2-naphthoate polyprenyltransferase | 2-Demethylmenaquinone 7 + CO2 + NADH + Diphosphate -> 1,4-Dihydroxy-2-naphthoate + all-trans-Heptaprenyl diphosphate + NAD+ | cytosol | 2.5.1.74 | - | -
1,4-dihydroxy-2-naphthoate octaprenyltransferase | 1,4-Dihydroxy-2-naphthoate + all-trans-Octaprenyl diphosphate -> 2-Demethylmenaquinone 8 + CO2 + H+ + Diphosphate | cytosol | - | 585159.3.1092.peg | -
S-adenosylmethione:2-demthylmenaquinone methyltransferase (menaquinone 8) | 2-Demethylmenaquinone 8 + S-Adenosyl-L-methionine <-> S-Adenosyl-L-homocysteine + H+ + Menaquinone 8 | cytosol | - | 585159.3.404.peg or 585159.3.1529.peg | -
1,4-dihydroxy-2-naphthoate octaprenyltransferase | 1,4-Dihydroxy-2-naphthoate + H+ + all-trans-Octaprenyl diphosphate -> 2-Demethylmenaquinol 8 + CO2 + Diphosphate | cytosol | 2.5.1.74 | - | -
S-adenosylmethione:2-demthylmenaquinole methyltransferase (menaquinone 8) | 2-Demethylmenaquinol 8 + S-Adenosyl-L-methionine -> S-Adenosyl-L-homocysteine + H+ + Menaquinol 8 | cytosol | 2.1.1.163 | - | -
2 succinyl 6 hydroxy 2 4 cyclohexadiene 1 carboxylate synthase | 2-Oxoglutarate + H+ + Isochorismate <-> 2-Succinyl-6-hydroxy-2,4-cyclohexadiene-1-carboxylate + CO2 + Pyruvate | cytosol | 4.2.99.20, 2.2.1.9 | - | -
O-succinylbenzoate-CoA synthase | 2-Succinyl-6-hydroxy-2,4-cyclohexadiene-1-carboxylate -> H2O + o-Succinylbenzoate | cytosol | 4.2.1.- | 585159.3.1858.peg | -
o-succinylbenzoate-CoA ligase | ATP + CoA + o-Succinylbenzoate -> AMP + Diphosphate + O-Succinylbenzoyl-CoA | cytosol | 6.2.1.26 | 585159.3.1859.peg | -
1,4-dihydroxy-2-naphthoyl-CoA synthase | H+ + O-Succinylbenzoyl-CoA -> 1,4-Dihydroxy-2-naphthoyl-CoA + H2O | cytosol | - | SAWG_RS10760 | -
1,4-dihydroxy-2-naphthoyl-CoA hydrolase | 1,4-Dihydroxy-2-naphthoyl-CoA + H2O -> CoA + 1,4-Dihydroxy-2-naphthoate + H+ | cytosol | - | 585159.3.992.peg | -
naphthoate synthase | O-Succinylbenzoyl-CoA -> CoA + 1,4-Dihydroxy-2-naphthoate | cytosol | 4.1.3.36 | 585159.3.1096.peg | -
4-hydroxybenzoate:pyruvate ligase, reversible | 4-hydroxybenzoate + Pyruvate <-> chorismate | cytosol | - | - | -
isochorismate synthase | chorismate <-> Isochorismate | cytosol | 5.4.99.6 | 585159.3.1093.peg | -
2-succinyl-5-enolpyruvyl-6-hydroxy-3-cyclohexene-1-carboxylic-acid synthase | 2-Oxoglutarate + H+ + Isochorismate -> 2-Succinyl-5-enolpyruvyl-6-hydroxy-3-cyclohexene-1-carboxylate + CO2 | cytosol | 2.2.1.9 | 585159.3.1094.peg | -
2-succinyl-6-hydroxy-2,4-cyclohexadiene-1-carboxylate synthase | 2-Succinyl-5-enolpyruvyl-6-hydroxy-3-cyclohexene-1-carboxylate -> 2-Succinyl-6-hydroxy-2,4-cyclohexadiene-1-carboxylate + Pyruvate | cytosol | 4.2.99.20 | 585159.3.1095.peg | -